Pentose phosphate pathway in Helicobacter pylori (strain PeCan4)
Subsystem of Path2Models BMID000000140440, a genome-scale metabolic model of Helicobacter pylori (strain PeCan4). It holds 21 reactions and 29 genes.
The model assigns no subsystems; reactions are grouped by the KEGG pathway of their KEGG reaction, so a group may be only a fragment of its pathway. Arrows are two-way because the pipeline did not curate directions.

- D-fructofuranose 1,6-bisphosphate(4-) <-> D-glyceraldehyde 3-phosphate + glycerone phosphate in the intracellular. D-fructose-1,6-bisphosphate D-glyceraldehyde-3-phosphate-lyase (glycerone-phosphate-forming) (EC 4.1.2.13), encoded by HPPC_00890 or MetaCyc_GH9T_169_MONOMER.
- pyruvate + D-glyceraldehyde 3-phosphate <-> 2-dehydro-3-deoxy-6-phosphonato-D-gluconate(3-) in the intracellular. 2-dehydro-3-deoxy-D-gluconate-6-phosphate D-glyceraldehyde-3-phosphate-lyase (EC 4.1.2.-, 4.1.2.14), encoded by HPPC_05335 or MetaCyc_GH9T_1043_MONOMER.
- H2O + 2-dehydro-3-deoxy-6-phosphonato-D-gluconate(3-) <-> 6-phosphonatooxy-D-gluconate in the intracellular. 6-Phospho-D-gluconate hydro-lyase(2-dehydro-3-deoxy-6-phospho-D-gluconate-forming) (EC 4.2.1.12), encoded by HPPC_05340 or MetaCyc_GH9T_1044_MONOMER.
- H2O + 6-O-phosphono-D-glucono-1,5-lactone <-> H(+) + 6-phosphonatooxy-D-gluconate in the intracellular. 6-Phospho-D-glucono-1,5-lactone lactonohydrolase (EC 3.1.1.31), encoded by HPPC_05350 or MetaCyc_GH9T_1046_MONOMER.
- CO(2) + D-ribulose 5-phosphate(2-) + NADPH <-> 6-phosphonatooxy-D-gluconate + NADP(+) in the intracellular. 6-phospho-D-gluconate:NADP+ 2-oxidoreductase (decarboxylating) (EC 1.1.1.-, 1.1.1.44), no gene assigned.
- H(+) + 6-O-phosphono-D-glucono-1,5-lactone + NADPH <-> NADP(+) + beta-D-glucose 6-phosphate(2-) in the intracellular. D-glucose-6-phosphate:NADP+ 1-oxidoreductase (EC 1.1.1.49), encoded by HPPC_05345 or MetaCyc_GH9T_1045_MONOMER.
- alpha-D-glucose 6-phosphate(2-) <-> beta-D-glucose 6-phosphate(2-) in the intracellular. alpha-D-Glucose 6-phosphate ketol-isomerase (EC 5.1.3.15, 5.3.1.9), encoded by HPPC_05680.
- H2O + NADP(+) + D-glyceraldehyde 3-phosphate <-> 2 H(+) + 3-phospho-D-glycerate + NADPH in the intracellular. D-glyceraldehyde 3-phosphate:NADP+ oxidoreductase (EC 1.2.1.9), encoded by MetaCyc_GH9T_901_MONOMER or MetaCyc_GH9T_1306_MONOMER.
- sedoheptulose 7-phosphate(2-) + D-glyceraldehyde 3-phosphate <-> D-xylulose 5-phosphate(2-) + D-ribose 5-phosphate in the intracellular. Sedoheptulose-7-phosphate:D-glyceraldehyde-3-phosphate glycolaldehyde transferase (EC 2.2.1.1), encoded by HPPC_01820 or MetaCyc_GH9T_352_MONOMER.
- H(+) + AMP + 5-phosphoribosyl diphosphate <-> ATP + D-ribose 5-phosphate in the intracellular. ATP:D-ribose-5-phosphate diphosphotransferase (EC 2.7.6.1), encoded by HPPC_03760 or MetaCyc_GH9T_725_MONOMER.
- alpha-D-ribose 1-phosphate(2-) <-> D-ribose 5-phosphate in the intracellular. D-Ribose 1,5-phosphomutase (EC 5.4.2.2, 5.4.2.7), encoded by HPPC_05760 or HPPC_06270 or MetaCyc_GH9T_1127_MONOMER.
- D-ribulose 5-phosphate(2-) <-> D-ribose 5-phosphate in the intracellular. D-ribose-5-phosphate aldose-ketose-isomerase (EC 5.3.1.20, 5.3.1.6), encoded by HPPC_02845 or MetaCyc_GH9T_554_MONOMER.
- D-xylulose 5-phosphate(2-) <-> D-ribulose 5-phosphate(2-) in the intracellular. D-Ribulose-5-phosphate 3-epimerase (EC 5.1.3.1), encoded by HPPC_07610 or MetaCyc_GH9T_1505_MONOMER.
- D-xylulose 5-phosphate(2-) + D-erythrose 4-phosphate(2-) <-> D-glyceraldehyde 3-phosphate + beta-D-fructofuranose 6-phosphate(2-) in the intracellular. D-Fructose 6-phosphate:D-glyceraldehyde-3-phosphate glycolaldehyde transferase (EC 2.2.1.1), encoded by HPPC_01820 or MetaCyc_GH9T_352_MONOMER.
- D-erythrose 4-phosphate(2-) + beta-D-fructofuranose 6-phosphate(2-) <-> sedoheptulose 7-phosphate(2-) + D-glyceraldehyde 3-phosphate in the intracellular. sedoheptulose-7-phosphate:D-glyceraldehyde-3-phosphate glyceronetransferase (EC 2.2.1.2), encoded by HPPC_07335 or MetaCyc_GH9T_1451_MONOMER.
- D-glyceraldehyde 3-phosphate + acetaldehyde <-> 2-deoxy-D-ribofuranose 5-phosphate(2-) in the intracellular. 2-deoxy-D-ribose-5-phosphate acetaldehyde-lyase (D-glyceraldehyde-3-phosphate-forming) (EC 4.1.2.4), no gene assigned.
- 2-deoxy-alpha-D-ribose 1-phosphate(2-) <-> 2-deoxy-D-ribofuranose 5-phosphate(2-) in the intracellular. 2-deoxy-D-ribose 1-phosphate 1,5-phosphomutase (EC 5.4.2.7), encoded by HPPC_05760 or MetaCyc_GH9T_1127_MONOMER.
- H2O + D-fructofuranose 1,6-bisphosphate(4-) <-> beta-D-fructofuranose 6-phosphate(2-) + phosphate in the intracellular. D-Fructose-1,6-bisphosphate 1-phosphohydrolase (EC 3.1.3.11), encoded by HPPC_07615 or MetaCyc_GH9T_1506_MONOMER.
- beta-D-fructofuranose 6-phosphate(2-) <-> alpha-D-glucose 6-phosphate(2-) in the intracellular. alpha-D-Glucose 6-phosphate ketol-isomerase (EC 5.3.1.9), encoded by HPPC_05680 or MetaCyc_GH9T_1111_MONOMER.
- H(+) + D-fructofuranose 1,6-bisphosphate(4-) + ADP <-> ATP + beta-D-fructofuranose 6-phosphate(2-) in the intracellular. ATP:D-fructose-6-phosphate 1-phosphotransferase (EC 2.7.1.11), encoded by HPPC_07615.
- H(+) + AMP + D-fructofuranose 1,6-bisphosphate(4-) <-> ADP + beta-D-fructofuranose 6-phosphate(2-) in the intracellular. ADP:D-fructose-6-phosphate 1-phosphotransferase (EC 2.7.1.146), encoded by HPPC_07615.